Organism: Mus musculus
Category: Metabolic

## Summary
A triglyceride (TG, triacylglycerol, TAG, or triacylglyceride) is an ester derived from glycerol and three fatty acids. Triglycerides are the main constituents of body fat in humans and other animals, as well as vegetable fat. They are also present in the blood to enable the bidirectional transference of adipose fat and blood glucose from the liver, and are a major component of human skin oils (Wikipedia). De novo biosynthesis of triglycerides is also known as the phosphatidic acid pathway, and it is mainly associated with the liver and adipose tissue. All membrane-localized enzymes are coloured dark green in the image. First, dihydroxyacetone phosphate (or glycerone phosphate) from glycolysis is used by the cytosolic enzyme glycerol-3-phosphate dehydrogenase [NAD(+)] to synthesize sn-glycerol 3-phosphate. Second, the mitochondrial outer membrane enzyme glycerol-3-phosphate acyltransferase esterifies an acyl-group to the sn-1 position of sn-glycerol 3-phosphate to form 1-acyl-sn-glycerol 3-phosphate (lysophosphatidic acid or LPA). The next three steps are localized to the endoplasmic reticulum membrane. The enzyme 1-acyl-sn-glycerol-3-phosphate acyltransferase converts LPA into phosphatidic acid (1,2-diacyl-sn-glycerol 3-phosphate) by esterifying an acyl-group to the sn-2 position of the glycerol backbone. Next, magnesium-dependent phosphatidate phosphatase catalyzes the conversion of phosphatidic acid into diacylglycerol. Last, the enzyme diacylglycerol O-acyltransferase synthesizes triacylglycerol from diacylglycerol and a fatty acyl-CoA.

## Proteins
Diacylglycerol O-acyltransferase 1 (Dgat1, Q9Z2A7); Glycerol-3-phosphate acyltransferase 1, mitochondrial (Gpam, Q61586); Phosphatidate phosphatase LPIN1 (Lpin1, Q91ZP3); 1-acyl-sn-glycerol-3-phosphate acyltransferase beta (Agpat2, Q8K3K7); Glycerol-3-phosphate dehydrogenase [NAD(+)], cytoplasmic (Gpd1, P13707)

## Metabolites
Coenzyme A; DG(20:0/20:1(11Z)/0:0); Dihydroxyacetone phosphate; Eicosanoyl-CoA; Eicosapentaenoyl-CoA; Glycerol 3-phosphate; Gondoyl-CoA; Hydrogen Ion; LPA(20:0/0:0); NAD; NADH; PA(20:0/20:1(11Z)); Phosphate; TG(20:0/20:1(11Z)/20:5(5Z,8Z,11Z,14Z,17Z)); Water

## Reactions
1. NADH + Dihydroxyacetone phosphate + Hydrogen Ion => NAD + Glycerol 3-phosphate; catalysed by Glycerol-3-phosphate dehydrogenase [NAD(+)], cytoplasmic (Gpd1)
2. Eicosanoyl-CoA + Glycerol 3-phosphate => Coenzyme A + LPA(20:0/0:0); catalysed by Glycerol-3-phosphate acyltransferase 1, mitochondrial (Gpam)
3. Transport: LPA(20:0/0:0) [Mitochondrial Outer Membrane] => LPA(20:0/0:0) [Endoplasmic Reticulum Membrane]
4. LPA(20:0/0:0) + Gondoyl-CoA => Coenzyme A + PA(20:0/20:1(11Z)); catalysed by 1-acyl-sn-glycerol-3-phosphate acyltransferase beta (Agpat2)
5. PA(20:0/20:1(11Z)) + Water => DG(20:0/20:1(11Z)/0:0) + Phosphate; catalysed by Phosphatidate phosphatase LPIN1 (Lpin1)
6. DG(20:0/20:1(11Z)/0:0) + Eicosapentaenoyl-CoA => Coenzyme A + TG(20:0/20:1(11Z)/20:5(5Z,8Z,11Z,14Z,17Z)); catalysed by Diacylglycerol O-acyltransferase 1 (Dgat1)

## Linked pathways
Glycolysis via Dihydroxyacetone phosphate

Pathway: De Novo Triacylglycerol Biosynthesis TG(20:0/20:1(11Z)/20:5(5Z,8Z,11Z,14Z,17Z)) (SMP0067457, PW068467)